One subsystem of Path2Models BMID000000141687, a genome-scale metabolic model of Rubrobacter xylanophilus (strain DSM 9941 / NBRC 16129): 6 reactions and 1 gene.
The model assigns no subsystems; reactions are grouped by the KEGG pathway of their KEGG reaction, so a group may be only a fragment of its pathway. Arrows are two-way because the pipeline did not curate directions.

1. 4,5:9,10-diseco-3-hydroxy-5,9,17-trioxoandrosta-1(10),2-diene-4-oate hydrolase ( (2Z,4Z)-2-hydroxyhexa-2,4-dienoate-forming), EC 3.7.1.17
   H2O + 3-Hydroxy-5,9,17-trioxo-4,5:9,10-disecoandrosta-1(10),2-dien-4-oate ⇌ H(+) + 2-Hydroxy-cis-hex-2,4-dienoate + 9,17-dioxo-1,2,3,4,10,19-hexanorandrostan-5-oate  (intracellular)
   Genes: MetaCyc_GH8O_36_MONOMER

2. 3,4-Dihydroxy-9,10-secoandrosta-1,3,5(10)-triene-9,17-dione:oxygen 4,5-oxidoreductase (decyclizing), EC 1.13.11.25
   H(+) + 3-Hydroxy-5,9,17-trioxo-4,5:9,10-disecoandrosta-1(10),2-dien-4-oate ⇌ 3,4-dihydroxy-9,10-secoandrosta-1,3,5(10)-triene-9,17-dione + dioxygen  (intracellular)

3. 3-hydroxy-9,10-secoandrosta-1,3,5(10)-triene-9,17-dione,FMNH2:oxygen oxidoreductase, EC 1.14.14.12
   H(+) + H2O + 3,4-dihydroxy-9,10-secoandrosta-1,3,5(10)-triene-9,17-dione + flavin mononucleotide ⇌ FMNH2 + dioxygen + 3-hydroxy-9,10-secoandrosta-1,3,5(10)-triene-9,17-dione  (intracellular)

4. R09885
   3-hydroxy-9,10-secoandrosta-1,3,5(10)-triene-9,17-dione ⇌ 9alpha-hydroxyandrosta-1,4-diene-3,17-dione  (intracellular)

5. androsta-1,4-diene-3,17-dione,NADH:oxygen oxidoreductase (9alpha-hydroxylating), EC 1.14.13.142
   H2O + 9alpha-hydroxyandrosta-1,4-diene-3,17-dione + NAD(+) ⇌ H(+) + NADH(2-) + androsta-1,4-diene-3,17-dione + dioxygen  (intracellular)

6. androstenedione:acceptor Delta1-oxidoreductase, EC 1.3.99.4
   androstenedione + an oxidized electron acceptor ⇌ AH2 + androsta-1,4-diene-3,17-dione  (intracellular)

Subsystem: Steroid degradation